AGORA2 Streptococcus sobrinus TCI 28: Tryptophan metabolism
Organism: Streptococcus sobrinus TCI 28
8 reactions and 7 genes.

reaction | equation | compartment | EC | gene rule | PMID
ANS: anthranilate synthase | chorismate + L-glutamine -> anthranilate + L-glutamate + H+ + Pyruvate | cytosol | 4.1.3.27 | K11_RS0103615 and K11_RS0103620 | -
ANPRT: anthranilate phosphoribosyltransferase | anthranilate + 5-Phospho-alpha-D-ribose 1-diphosphate -> Diphosphate + N-(5-Phospho-D-ribosyl)anthranilate | cytosol | 2.4.2.18 | K11_RS0103610 | -
PRAI: phosphoribosylanthranilate isomerase | N-(5-Phospho-D-ribosyl)anthranilate <-> 1-(2-Carboxyphenylamino)-1-deoxy-D-ribulose 5-phosphate | cytosol | 5.3.1.24 | K11_RS0108405 | -
IGPS: indole-3-glycerol-phosphate synthase | 1-(2-Carboxyphenylamino)-1-deoxy-D-ribulose 5-phosphate + H+ -> C-(3-Indolyl)-glycerol 3-phosphate + CO2 + H2O | cytosol | 4.1.1.48 | K11_RS0108410 | -
TRPS1: tryptophan synthase (indoleglycerol phosphate) | C-(3-Indolyl)-glycerol 3-phosphate + L-serine -> Glyceraldehyde 3-phosphate + H2O + L-tryptophan | cytosol | 4.2.1.20 | K11_RS0108395 and K11_RS0108400 | -
TRPS3r: (1S,2R)-1-C-(indol-3-yl)glycerol 3-phosphate | C-(3-Indolyl)-glycerol 3-phosphate <-> Glyceraldehyde 3-phosphate + Indole | cytosol | 4.2.1.20 | K11_RS0108395 and K11_RS0108400 | -
TRPS2: tryptophan synthase (indole) | Indole + L-serine -> H2O + L-tryptophan | cytosol | 4.2.1.122, 4.2.1.20 | K11_RS0108400 and K11_RS0108395 | -
ANS2: anthranilate synthase 2 | chorismate + Ammonium -> anthranilate + H2O + H+ + Pyruvate | cytosol | 4.1.3.27 | K11_RS0103620 and K11_RS0103615 | -